Glutathione metabolism in Enterococcus faecalis DS16
Subsystem of AGORA2 Enterococcus faecalis DS16, a genome-scale metabolic model of Enterococcus faecalis DS16, version 2.01. It holds 4 reactions and 4 genes.

- L-cysteinylglycine + Water => L-cysteine + Glycine in the cytosol. Alanyl Aminopeptidase (Cys-Gly) (EC 3.4.11.1, 3.4.11.2, 3.4.11.23, 3.4.13.-, 3.4.13.18), encoded by UOC_RS12865 or UOC_RS07545.
- ATP + L-cysteine + L-glutamate => ADP + gamma-L-Glutamyl-L-cysteine + proton + hydrogenphosphate in the cytosol. Gamma-Glutamylcysteine Synthetase (EC 6.3.2.2), encoded by UOC_RS16365.
- ATP + gamma-L-Glutamyl-L-cysteine + Glycine => ADP + Reduced glutathione + proton + hydrogenphosphate in the cytosol. Glutathione Synthetase (EC 6.3.2.3), encoded by UOC_RS16365.
- 2 Reduced glutathione + Nicotinamide adenine dinucleotide phosphate <=> Oxidized glutathione + proton + Nicotinamide adenine dinucleotide phosphate - reduced in the cytosol. glutathione disulfide reductase (EC 1.8.1.7), encoded by UOC_RS17145.

Genes: UOC_RS12865, UOC_RS07545, UOC_RS16365, UOC_RS17145